AGORA2 Enterococcus faecalis TR197: Cell wall biosynthesis
Organism: Enterococcus faecalis TR197
58 reactions and 28 genes.

1. CDP-glycerol polyglycerophosphate glycerophosphotransferase
   N-Acetyl-beta-D-mannosaminyl-1,4-N-acetyl-D- glucosaminyldiphosphoundecaprenol + 45 CDPglycerol <-> 45 CMP + 45 H+ + Prenol-45n teichoic acid  (cytosol)
   Genes: WOK_RS11075 and unknown gene

2. D-alanine-polyphosphoribitol ligase
   45 D-alanine + 45 ATP + Prenol-45n teichoic acid -> 45 AMP + 45 H2O + 45 Diphosphate + Prenol-45n teichoic acid-alanine substituted  (cytosol)
   Genes: WOK_RS17915 and WOK_RS17930 and WOK_RS17925 and WOK_RS17920

3. Teichoic acid D-alanine substituted export
   Peptidoglycan polymer (n-1 subunits) + Prenol-45n teichoic acid-alanine substituted <-> glycerol teichoic acid (n=45), linked, D-ala substituted + Undecaprenyl phosphate  (cytosol)
   Genes: WOK_RS15385 and WOK_RS15380

4. UDP-N-acetylglucosamine:undecaprenylphosphate N-acetylglucosamine -1-phosphate transferase, EC 2.7.8.33
   UDP-N-acetyl-alpha-D-glucosamine(2-) + Undecaprenyl phosphate -> UMP + Undecaprenyl diphospho N-acetyl-glucosamine  (cytosol)
   Genes: WOK_RS15440

5. Minor teichoic acid synthesis (n=30)
   H2O + 30 UDP-N-acetyl-D-galactosamine(2-) + 30 UDPglucose <-> minor teichoic acid (acetylgalactosamine glucose phosphate, n=30) + 30 UDP + 30 UMP  (cytosol)

6. phospho-N-acetylmuramoyl-pentapeptide-transferase (gamma-glutamate), EC 2.7.8.13
   UDP-N-acetylmuramoyl-L-alanyl-gamma-D-glutamyl-L-lysyl-D-alanyl-D-alanine + Undecaprenyl phosphate -> Undecaprenyl-diphospho-N-acetylmuramoyl-L-alanyl-gamma-D-glutamyl-L-lysyl-D-alanyl-D-alanine + UMP  (cytosol)
   Genes: WOK_RS09970

7. UDP-N-acetylglucosamine-N-acetylmuramyl-(pentapeptide)pyrophosphoryl-undecaprenol N-acetylglucosamine transferase, EC 2.4.1.227
   Undecaprenyl-diphospho-N-acetylmuramoyl-L-alanyl-gamma-D-glutamyl-L-lysyl-D-alanyl-D-alanine + UDP-N-acetyl-alpha-D-glucosamine(2-) -> H+ + Undecaprenyl-diphospho-N-acetylmuramoyl-(N-acetylglucosamine)-L-alanyl-gamma-D-glutamyl-L-lysyl-D-alanyl-D-alanine + UDP  (cytosol)
   Genes: WOK_RS09980

8. glutamine synthetase (uaaGgla), EC 6.3.1.2
   ATP + Ammonium + Undecaprenyl-diphospho-N-acetylmuramoyl-(N-acetylglucosamine)-L-alanyl-gamma-D-glutamyl-L-lysyl-D-alanyl-D-alanine -> ADP + H+ + phosphate + Undecaprenyl-diphospho-N-acetylmuramoyl-(N-acetylglucosamine)-L-alanyl-D-isoglutaminyl-L-lysyl-D-alanyl-D-alanine  (cytosol)
   Genes: WOK_RS15275

9. phospho-N-acetylmuramoyl-pentapeptide-transferase (meso-2,6-diaminopimelate), EC 2.7.8.13
   Undecaprenyl phosphate + UDP-N-acetylmuramoyl-L-alanyl-D-glutamyl-meso-2,6-diaminopimeloyl-D-alanyl-D-alanine -> Undecaprenyl-diphospho-N-acetylmuramoyl-L-alanyl-D-glutamyl-meso-2,6-diaminopimeloyl-D-alanyl-D-alanine + UMP  (cytosol)
   Genes: WOK_RS09970

10. UDP-N-acetylglucosamine-N-acetylmuramyl-(pentapeptide)pyrophosphoryl-undecaprenol N-acetylglucosamine transferase, EC 2.4.1.227
   UDP-N-acetyl-alpha-D-glucosamine(2-) + Undecaprenyl-diphospho-N-acetylmuramoyl-L-alanyl-D-glutamyl-meso-2,6-diaminopimeloyl-D-alanyl-D-alanine -> H+ + Undecaprenyl-diphospho-N-acetylmuramoyl-(N-acetylglucosamine)-L-ala-D-glu-meso-2,6-diaminopimeloyl-D-ala-D-ala + UDP  (cytosol)
   Genes: WOK_RS09980

11. glutamine synthetase (uaagmda), EC 6.3.1.2
   ATP + Ammonium + Undecaprenyl-diphospho-N-acetylmuramoyl-(N-acetylglucosamine)-L-ala-D-glu-meso-2,6-diaminopimeloyl-D-ala-D-ala -> ADP + H+ + phosphate + Undecaprenyl-diphospho-N-acetylmuramoyl-(N-acetylglucosamine)-L-alanyl-D-glutaminyl-meso-2,6-diaminopimeloyl-D-alanyl-D-alanine  (cytosol)
   Genes: WOK_RS15275

12. Peptidoglycan subunit synthesis
   Peptidoglycan polymer (n-1 subunits) + H+ + Undecaprenyl-diphospho-N-acetylmuramoyl-(N-acetylglucosamine)-L-ala-D-glu-meso-2,6-diaminopimeloyl-D-ala-D-ala -> Peptidoglycan polymer (n subunits) + CO2 + Undecaprenyl diphosphate  (cytosol)
   Genes: WOK_RS10815 or WOK_RS08040 or WOK_RS13460

13. undecaprenyl-diphosphatase, EC 3.6.1.27
   H2O + Undecaprenyl diphosphate -> H+ + phosphate + Undecaprenyl phosphate  (cytosol)
   Genes: WOK_RS07180 or WOK_RS16105

14. Teichoic acid glucose substituted export
   Peptidoglycan polymer (n-1 subunits) + Prenol-45n teichoic acid-glucose substituted <-> glycerol teichoic acid (n=45), linked, glucose substituted + Undecaprenyl phosphate  (cytosol)
   Genes: WOK_RS15385 and WOK_RS15380

15. Teichoic acid unsubstituted export
   Peptidoglycan polymer (n-1 subunits) + Prenol-45n teichoic acid <-> glycerol teichoic acid (n=45), linked, unsubstituted + Undecaprenyl phosphate  (cytosol)
   Genes: WOK_RS15385 and WOK_RS15380

16. Polyglycerol-phosphate alpha-glucosyltransferase
   Prenol-45n teichoic acid + 45 UDPglucose <-> 45 H+ + Prenol-45n teichoic acid-glucose substituted + 45 UDP  (cytosol)

17. Ethanolamine ammonia-lyase, EC 4.3.1.7
   Ethanolamine -> Acetaldehyde + Ammonium  (cytosol)
   Genes: WOK_RS12935 or WOK_RS12930

18. glucosamine-1-phosphate N-acetyltransferase, EC 2.3.1.157
   Acetyl-CoA + D-Glucosamine 1-phosphate -> N-Acetyl-D-glucosamine 1-phosphate + CoA + H+  (cytosol)
   Genes: 1169307.3.96_5_4.peg

19. glutamine synthetase (uaaAgld), EC 6.3.1.2
   ATP + Ammonium + Undecaprenyl-diphospho-N-acetylmuramoyl-(N-acetylglucosamine)-L-alanyl-D-glutamyl-L-lysyl-D-alanyl-D-alanine -> ADP + H+ + phosphate + Undecaprenyl-diphospho-N-acetylmuramoyl-(N-acetylglucosamine)-L-alanyl-D-glutaminyl-L-lysyl-D-alanyl-D-alanine  (cytosol)
   Genes: WOK_RS15275

20. Hexadecanoyl(palmitoyl)-glycerol-3-phosphate O-acyltransferase
   Glycerol 3-phosphate + fa6coa,Iso-C16:0 CoA Isohexadecanoyl-CoA <-> 1-hexadecanoyl-sn-glycerol 3-phosphate + CoA  (cytosol)
   Genes: WOK_RS19885 and unknown gene

21. isoheptadecanoyl-UDP-glucosyltransferase (monoglucosyl)
   1,2-Diisoheptadecanoyl-sn-glycerol + UDPglucose <-> H+ + Monoglucosyl-1,2 diisoheptadecanoylglycerol + UDP  (cytosol)

22. isoheptadecanoyl-UDP-glucosyltransferase (diglucosyl)
   Monoglucosyl-1,2 diisoheptadecanoylglycerol + UDPglucose <-> Diglucosyl-1,2 diisoheptadecanoylglycerol + H+ + UDP  (cytosol)

23. isoheptadecanoyl-lipoteichoic acid synthesis (n=24), linked, unsubstituted, EC 2.7.8.12
   24 CDPglycerol + Diglucosyl-1,2 diisoheptadecanoylglycerol <-> 24 CMP + 24 H+ + Isoheptadecanoyllipoteichoic acid (n=24), linked, unsubstituted  (cytosol)

24. Isoheptadecanoyl-lipoteichoic acid synthesis n=24 linked glucose substituted
   Isoheptadecanoyllipoteichoic acid (n=24), linked, unsubstituted + 24 UDPglucose <-> 24 H+ + Isoheptadecanoyllipoteichoic acid (n=24), linked, glucose substituted + 24 UDP  (cytosol)

25. Isoheptadecanoyl-lipoteichoic acid synthesis n=24 unlinked D-alanine substituted
   24 D-alanine + 24 ATP + Isoheptadecanoyllipoteichoic acid (n=24), linked, unsubstituted -> 24 AMP + 24 H2O + Isoheptadecanoyllipoteichoic acid (n=24), linked, D-alanine substituted + 24 Diphosphate  (cytosol)
   Genes: WOK_RS17915

26. isoheptadecanoyl-lipoteichoic acid synthesis (n=24), linked, N-acetylglucosamine substituted, EC 2.7.8.-
   Isoheptadecanoyllipoteichoic acid (n=24), linked, unsubstituted + 24 UDP-N-acetyl-alpha-D-glucosamine(2-) <-> 24 H+ + Isoheptadecanoyllipoteichoic acid (n=24), linked, N-acetyl-D-glucosamine + 24 UDP  (cytosol)
   Genes: WOK_RS15440

27. phosphoglucosamine mutase, EC 5.4.2.10
   D-Glucosamine 1-phosphate <-> D-Glucosamine 6-phosphate  (cytosol)
   Genes: 1169307.3.2210_3.peg or 1169307.3.2364_3.peg or 1169307.3.753_3.peg

28. Stearoyl-glycerol-3-phosphate O-acyltransferase
   Glycerol 3-phosphate + Stearoyl-CoA (n-C18:0CoA) -> 1-octadecanoyl-sn-glycerol 3-phosphate + CoA  (cytosol)
   Genes: unknown gene and WOK_RS19885

29. Stearoyl-UDP-glucosyltransferase monoglucosyl
   1,2-Diacyl-sn-glycerol (dioctadecanoyl, n-C18:0) + UDPglucose -> H+ + Monoglucosyl-1,2 distearoylglycerol + UDP  (cytosol)

30. Stearoyl-UDP-glucosyltransferase diglucosyl
   Monoglucosyl-1,2 distearoylglycerol + UDPglucose -> Diglucosyl-1,2 distearoylglycerol + H+ + UDP  (cytosol)

31. stearoyl-lipoteichoic acid synthesis (n=24), linked, unsubstituted, EC 2.7.8.12
   24 CDPglycerol + Diglucosyl-1,2 distearoylglycerol <-> 24 CMP + 24 H+ + Stearoyllipoteichoic acid (n=24), linked, unsubstituted  (cytosol)

32. Stearoyl-lipoteichoic acsd synthesis n=24 linked glucose substituted
   Stearoyllipoteichoic acid (n=24), linked, unsubstituted + 24 UDPglucose <-> 24 H+ + Stearoyllipoteichoic acid (n=24), linked, glucose substituted + 24 UDP  (cytosol)

33. Stearoyl-lipoteichoic acid synthesis n=24 unlinked D-alanine substituted
   24 D-alanine + 24 ATP + Stearoyllipoteichoic acid (n=24), linked, unsubstituted -> 24 AMP + 24 H2O + 24 Diphosphate + Stearoyllipoteichoic acid (n=24), linked, D-alanine substituted  (cytosol)
   Genes: WOK_RS17915

34. stearoyl-lipoteichoic acid synthesis (n=24), linked, N-acetylglucosamine substituted, EC 2.7.8.-
   Stearoyllipoteichoic acid (n=24), linked, unsubstituted + 24 UDP-N-acetyl-alpha-D-glucosamine(2-) <-> 24 H+ + Stearoyllipoteichoic acid (n=24), linked, N-acetyl-D-glucosamine + 24 UDP  (cytosol)
   Genes: WOK_RS15440

35. Tetradecanoyl-CoA(myristoyl)-glycerol-3-phosphate O-acyltransferase
   Glycerol 3-phosphate + Tetradecanoyl-CoA (n-C14:0CoA) <-> 1-tetradecanoyl-sn-glycerol 3-phosphate + CoA  (cytosol)
   Genes: WOK_RS19885 and unknown gene

36. DTDP-4-Dehydrorhamnose 3, 5-Epimerase, EC 5.1.3.13
   dTDP-4-dehydro-6-deoxy-alpha-D-glucose(2-) -> dTDP-4-dehydro-6-deoxy-L-mannose(2-)  (cytosol)
   Genes: WOK_RS15415

37. anteisoheptadecanoyl-lipoteichoic acid synthesis (n=24), linked, unsubstituted, EC 2.7.8.12
   24 CDPglycerol + Diglucosyl-1,2 dianteisoheptadecanoylglycerol <-> Anteisoheptadecanoyllipoteichoic acid (n=24), linked, unsubstituted + 24 CMP + 24 H+  (cytosol)

38. Anteisoheptadecanoyl-lipoteichoic acid synthesis n=24 linked glucose substituted
   Anteisoheptadecanoyllipoteichoic acid (n=24), linked, unsubstituted + 24 UDPglucose <-> Anteisoheptadecanoyllipoteichoic acid (n=24), linked, glucose substituted + 24 H+ + 24 UDP  (cytosol)

39. Anteisoheptadecanoyl-lipoteichoic acid synthesis n=24 unlinked D-alanine substituted
   Anteisoheptadecanoyllipoteichoic acid (n=24), linked, unsubstituted + 24 D-alanine + 24 ATP -> Anteisoheptadecanoyllipoteichoic acid (n=24), linked, D-alanine substituted + 24 AMP + 24 H2O + 24 Diphosphate  (cytosol)
   Genes: WOK_RS17915

40. anteisoheptadecanoyl-lipoteichoic acid synthesis (n=24), linked, N-acetylglucosamine substituted, EC 2.7.8.-
   Anteisoheptadecanoyllipoteichoic acid (n=24), linked, unsubstituted + 24 UDP-N-acetyl-alpha-D-glucosamine(2-) <-> Anteisoheptadecanoyllipoteichoic acid (n=24), linked, N-acetyl-D-glucosamine + 24 H+ + 24 UDP  (cytosol)
   Genes: WOK_RS15440

41. Myristoyl-lipoteichoic acid synthesis n=24 unlinked D-alanine substituted
   24 D-alanine + 24 ATP + Myristoyllipoteichoic acid (n=24), linked, unsubstituted -> 24 AMP + 24 H2O + Myristoyllipoteichoic acid (n=24), linked, D-alanine substituted + 24 Diphosphate  (cytosol)
   Genes: WOK_RS17915

42. Palmitoyl-lipoteichoic acid synthesis n=24 unlinked D-alanine substituted
   24 D-alanine + 24 ATP + Palmitoyllipoteichoic acid (n=24), linked, unsubstituted -> 24 AMP + 24 H2O + Palmitoyllipoteichoic acid (n=24), linked, D-alanine substituted + 24 Diphosphate  (cytosol)
   Genes: WOK_RS17915

43. Anteisopentadecanoyl-lipoteichoic acid synthesis n=24 unlinked D-alanine substituted
   Anteisopentadecanoyllipoteichoic acid (n=24), linked, unsubstituted + 24 D-alanine + 24 ATP -> Anteisopentadecanoyllipoteichoic acid (n=24), linked, D-alanine substituted + 24 AMP + 24 H2O + 24 Diphosphate  (cytosol)
   Genes: WOK_RS17915

44. Isotetradecanoyl-lipoteichoic acid synthesis n=24 unlinked D-alanine substituted
   24 D-alanine + 24 ATP + Isotetradecanoyllipoteichoic acid (n=24), linked, unsubstituted -> 24 AMP + 24 H2O + Isotetradecanoyllipoteichoic acid (n=24), linked, D-alanine substituted + 24 Diphosphate  (cytosol)
   Genes: WOK_RS17915

45. Isopentadecanoyl-lipoteichoic acid synthesis n=24 unlinked D-alanine substituted
   24 D-alanine + 24 ATP + Isopentadecanoyllipoteichoic acid (n=24), linked, unsubstituted -> 24 AMP + 24 H2O + Isopentadecanoyllipoteichoic acid (n=24), linked, D-alanine substituted + 24 Diphosphate  (cytosol)
   Genes: WOK_RS17915

46. Isohexadecanoyl-lipoteichoic acid synthesis n=24 unlinked D-alanine substituted
   24 D-alanine + 24 ATP + Isohexadecanoyllipoteichoic acid (n=24), linked, unsubstituted -> 24 AMP + 24 H2O + Isohexadecanoyllipoteichoic acid (n=24), linked, D-alanine substituted + 24 Diphosphate  (cytosol)
   Genes: WOK_RS17915

47. myristoyl-lipoteichoic acid synthesis (n=24), linked, N-acetylglucosamine substituted, EC 2.7.8.-
   Myristoyllipoteichoic acid (n=24), linked, unsubstituted + 24 UDP-N-acetyl-alpha-D-glucosamine(2-) <-> 24 H+ + Myristoyllipoteichoic acid (n=24), linked, N-acetyl-D-glucosamine + 24 UDP  (cytosol)
   Genes: WOK_RS15440

48. palmitoyl-lipoteichoic acid synthesis (n=24), linked, N-acetylglucosamine substituted, EC 2.7.8.-
   Palmitoyllipoteichoic acid (n=24), linked, unsubstituted + 24 UDP-N-acetyl-alpha-D-glucosamine(2-) <-> 24 H+ + Palmitoyllipoteichoic acid (n=24), linked, N-acetyl-D-glucosamine + 24 UDP  (cytosol)
   Genes: WOK_RS15440

49. anteisopentadecanoyl-lipoteichoic acid synthesis (n=24), linked, N-acetylglucosamine substituted, EC 2.7.8.-
   Anteisopentadecanoyllipoteichoic acid (n=24), linked, unsubstituted + 24 UDP-N-acetyl-alpha-D-glucosamine(2-) <-> Anteisopentadecanoyllipoteichoic acid (n=24), linked, N-acetyl-D-glucosamine + 24 H+ + 24 UDP  (cytosol)
   Genes: WOK_RS15440

50. isotetradecanoyl-lipoteichoic acid synthesis (n=24), linked, N-acetylglucosamine substituted, EC 2.7.8.-
   Isotetradecanoyllipoteichoic acid (n=24), linked, unsubstituted + 24 UDP-N-acetyl-alpha-D-glucosamine(2-) <-> 24 H+ + Isotetradecanoyllipoteichoic acid (n=24), linked, N-acetyl-D-glucosamine + 24 UDP  (cytosol)
   Genes: WOK_RS15440

51. isopentadecanoyl-lipoteichoic acid synthesis (n=24), linked, N-acetylglucosamine substituted, EC 2.7.8.-
   Isopentadecanoyllipoteichoic acid (n=24), linked, unsubstituted + 24 UDP-N-acetyl-alpha-D-glucosamine(2-) <-> 24 H+ + Isopentadecanoyllipoteichoic acid (n=24), linked, N-acetyl-D-glucosamine + 24 UDP  (cytosol)
   Genes: WOK_RS15440

52. isohexadecanoyl-lipoteichoic acid synthesis (n=24), linked, N-acetylglucosamine substituted, EC 2.7.8.-
   Isohexadecanoyllipoteichoic acid (n=24), linked, unsubstituted + 24 UDP-N-acetyl-alpha-D-glucosamine(2-) <-> 24 H+ + Isohexadecanoyllipoteichoic acid (n=24), linked, N-acetyl-D-glucosamine + 24 UDP  (cytosol)
   Genes: WOK_RS15440

53. UDP-N-acetylenolpyruvoylglucosamine reductase, EC 1.1.1.158
   H+ + NADPH + UDP-N-acetyl-3-O-(1-carboxyvinyl)-D-glucosamine -> NADP+ + UDP-N-acetylmuramate  (cytosol)
   Genes: WOK_RS17855

54. UDP-N-acetylmuramoyl-L-alanine synthetase, EC 6.3.2.8
   L-alanine + ATP + UDP-N-acetylmuramate -> ADP + H+ + phosphate + UDP-N-acetylmuramoyl-L-alanine  (cytosol)
   Genes: WOK_RS14665

55. UDP-N-acetylmuramoyl-L-alanyl-D-glutamate synthetase, EC 6.3.2.9
   ATP + D-Glutamate + UDP-N-acetylmuramoyl-L-alanine -> ADP + H+ + phosphate + UDP-N-acetylmuramoyl-L-alanyl-D-glutamate  (cytosol)
   Genes: WOK_RS09975

56. UDP-N-acetylmuramoyl-L-alanyl-D-glutamyl-meso-2,6-diaminopimelate synthetase, EC 6.3.2.13
   meso-2,6-Diaminoheptanedioate + ATP + UDP-N-acetylmuramoyl-L-alanyl-D-glutamate -> ADP + H+ + phosphate + UDP-N-acetylmuramoyl-L-alanyl-D-gamma-glutamyl-meso-2,6-diaminopimelate  (cytosol)

57. UDP-N-acetylmuramoyl-L-alanyl-D-glutamyl-meso-2,6-diaminopimeloyl-D-alanyl-D-alanine synthetase, EC 6.3.2.15
   D-Alanyl-D-alanine + ATP + UDP-N-acetylmuramoyl-L-alanyl-D-gamma-glutamyl-meso-2,6-diaminopimelate -> ADP + H+ + phosphate + UDP-N-acetylmuramoyl-L-alanyl-D-glutamyl-meso-2,6-diaminopimeloyl-D-alanyl-D-alanine  (cytosol)

58. Undecaprenyl diphosphate synthase, EC 2.5.1.31
   Farnesyl diphosphate + 8 Isopentenyl diphosphate -> 8 Diphosphate + Undecaprenyl diphosphate  (cytosol)
   Genes: WOK_RS16350